Sulfur metabolism in an organism or community that the file does not name
Subsystem of SRR9220435.asm1 (Gibbons-Lab/2021_microbiome_course_data), a genome-scale metabolic model of an organism or community that the file does not name. It holds 3 reactions.
The model file names no subsystems; reactions are grouped by the subsystem or pathway that their identifiers have in BiGG, VMH, KEGG or MetaCyc, so a group may be only a fragment of its pathway.

reaction | equation | compartment | EC | gene rule | PMID
Aminoacetaldehyde oxidation | Aminoacetaldehyde + H2O + NAD+ <-> Glycine + 2 H+ + NADH | cytosol | - | - | -
Metanesulfonate reductase  NADPH2 | Methanethiol + 3 H2O + 3 NADP+ <-> 4 H+ + Methanesulfonate + 3 NADPH | cytosol | 1.8.2.2 | - | -
PAPSSH | 2 H+ + Adenosine 3',5'-bisphosphate + Sulfate <-> H2O + 3'-Phosphoadenylyl sulfate | cytosol | 3.6.2.2 | - | -